Amino Acid Metabolism in Advenella mimigardefordensis DPN7
Subsystem of EMBL GEMs Advenella mimigardefordensis DPN7, a genome-scale metabolic model of Advenella mimigardefordensis DPN7. It holds 5 reactions and 6 genes.
The model file names no subsystems; reactions are grouped by the subsystem or pathway that their identifiers have in BiGG, VMH, KEGG or MetaCyc, so a group may be only a fragment of its pathway.

- L-Aspartate 4-semialdehyde + H+ + NADPH + Putrescine => H2O + NADP+ + Carboxyspermidine in the cytosol. Carboxyspermidine dehydrogenase (EC 1.5.1.43), encoded by WP_025373823.1.
- H+ + Carboxyspermidine => CO2 + Spermidine in the cytosol. Carboxynorspermidine decarboxylase (EC 4.1.1.96), encoded by WP_025373822.1.
- ATP + CoA + 4-Hydroxyphenylacetate => AMP + Diphosphate + 4 Hydroxyphenylacetyl CoA C29H42N7O18P3S in the cytosol. Phenylacetate-CoA ligase (hydroxyphenylacetate) (EC 6.2.1.-), encoded by WP_025371413.1.
- L-Glutamate 5-semialdehyde + H2O + NAD+ => L-Glutamate + 2 H+ + NADH in the cytosol. PUTA3 (EC 1.2.1.88), encoded by WP_025372723.1.
- N2-Acetyl-L-ornithine + L-Glutamate <=> N-Acetyl-L-glutamate + Ornithine in the cytosol. Ornithine transacetylase (EC 2.3.1.35), encoded by WP_025373481.1 or WP_025373686.1.